Membrane Lipid Metabolism in an organism or community that the file does not name
Subsystem of E_lenta (behzadk/ParaGEM), a genome-scale metabolic model of an organism or community that the file does not name. It holds 40 reactions and 15 genes.
The model file names no subsystems; reactions are grouped by the subsystem or pathway that their identifiers have in BiGG, VMH, KEGG or MetaCyc, so a group may be only a fragment of its pathway.

1. Acyl-CoA dehydrogenase (butanoyl-CoA) (ACOAD1f), EC 1.3.99.3
   Butanoyl-CoA + Flavin adenine dinucleotide oxidized <=> Crotonoyl-CoA + Flavin adenine dinucleotide reduced  (cytosol)
   Genes: ACV55798_1 or ACV55803_1 or ACV55823_1 or ACV57040_1

2. 3-hydroxyacyl-CoA dehydratase (3-hydroxybutanoyl-CoA) (ECOAH1), EC 4.2.1.55
   (S)-3-Hydroxybutanoyl-CoA <=> Crotonoyl-CoA + H2O  (cytosol)
   Genes: ACV55790_1 or ACV55816_1 or ACV56826_1 or ACV57042_1

3. Acyl-CoA dehydrogenase (hexanoyl-CoA) (ACOAD2f), EC 1.3.99.3
   Flavin adenine dinucleotide oxidized + Hexanoyl-CoA (n-C6:0CoA) <=> Flavin adenine dinucleotide reduced + Trans-Hex-2-enoyl-CoA  (cytosol)
   Genes: ACV55798_1 or ACV55803_1 or ACV55823_1 or ACV57040_1

4. 3-hydroxyacyl-CoA dehydratase (3-hydroxyhexanoyl-CoA) (ECOAH2), EC 4.2.1.74
   (S)-3-Hydroxyhexanoyl-CoA <=> H2O + Trans-Hex-2-enoyl-CoA  (cytosol)
   Genes: ACV55790_1 or ACV55816_1 or ACV56826_1 or ACV57042_1

5. Acyl-CoA dehydrogenase (octanoyl-CoA) (ACOAD3f), EC 1.3.99.3
   Flavin adenine dinucleotide oxidized + Octanoyl-CoA (n-C8:0CoA) <=> Flavin adenine dinucleotide reduced + Trans-Oct-2-enoyl-CoA  (cytosol)
   Genes: ACV55798_1 or ACV55823_1 or ACV57040_1

6. 3-hydroxyacyl-CoA dehydratase (3-hydroxyoctanoyl-CoA) (ECOAH3), EC 4.2.1.74
   (S)-3-Hydroxyoctanoyl-CoA <=> H2O + Trans-Oct-2-enoyl-CoA  (cytosol)
   Genes: ACV55790_1 or ACV55816_1 or ACV56826_1 or ACV57042_1

7. Acyl-CoA dehydrogenase (decanoyl-CoA) (ACOAD4f), EC 1.3.99.3
   Decanoyl-CoA (n-C10:0CoA) + Flavin adenine dinucleotide oxidized <=> Trans-Dec-2-enoyl-CoA + Flavin adenine dinucleotide reduced  (cytosol)
   Genes: ACV55798_1 or ACV55823_1 or ACV57040_1

8. 3-hydroxyacyl-CoA dehydratase (3-hydroxydecanoyl-CoA) (ECOAH4), EC 4.2.1.74
   (S)-3-Hydroxydecanoyl-CoA <=> Trans-Dec-2-enoyl-CoA + H2O  (cytosol)
   Genes: ACV55790_1 or ACV55816_1 or ACV56826_1 or ACV57042_1

9. Acyl-CoA dehydrogenase (dodecanoyl-CoA) (ACOAD5f), EC 1.3.99.3
   Dodecanoyl-CoA (n-C12:0CoA) + Flavin adenine dinucleotide oxidized => Trans-Dodec-2-enoyl-CoA + Flavin adenine dinucleotide reduced  (cytosol)
   Genes: ACV55798_1 or ACV55823_1 or ACV57040_1

10. 3-hydroxyacyl-CoA dehydratase (3-hydroxydodecanoyl-CoA) (ECOAH5), EC 4.2.1.74
   (S)-3-Hydroxydodecanoyl-CoA <=> Trans-Dodec-2-enoyl-CoA + H2O  (cytosol)
   Genes: ACV55790_1 or ACV55816_1 or ACV56826_1 or ACV57042_1

11. Acyl-CoA dehydrogenase (tetradecanoyl-CoA) (ACOAD6f), EC 1.3.99.3
   Flavin adenine dinucleotide oxidized + Tetradecanoyl-CoA (n-C14:0CoA) <=> Flavin adenine dinucleotide reduced + Trans-Tetradec-2-enoyl-CoA  (cytosol)
   Genes: ACV55798_1 or ACV55823_1 or ACV57040_1

12. 3-cis-2-trans-enoyl-CoA isomerase (CTECOAI6), EC 5.3.3.8
   Tetradecenoyl-CoA (n-C14:1CoA) <=> Trans-Tetradec-2-enoyl-CoA  (cytosol)
   Genes: ACV55790_1 or ACV56623_1 or ACV56826_1 or ACV57042_1

13. 3-hydroxyacyl-CoA dehydratase (3-hydroxytetradecanoyl-CoA) (ECOAH6), EC 4.2.1.74
   (S)-3-Hydroxytetradecanoyl-CoA <=> H2O + Trans-Tetradec-2-enoyl-CoA  (cytosol)
   Genes: ACV55790_1 or ACV55816_1 or ACV56826_1 or ACV57042_1

14. Acyl-CoA dehydrogenase (octadecanoyl-CoA) (ACOAD8f)
   Flavin adenine dinucleotide oxidized + Stearoyl-CoA (n-C18:0CoA) <=> Flavin adenine dinucleotide reduced + Trans-Octadec-2-enoyl-CoA  (cytosol)
   Genes: ACV55798_1 or ACV55823_1 or ACV57040_1

15. 3-cis-2-trans-enoyl-CoA isomerase (CTECOAI8), EC 5.3.3.8
   Octadecenoyl-CoA (n-C18:1CoA) <=> Trans-Octadec-2-enoyl-CoA  (cytosol)
   Genes: ACV55790_1 or ACV56623_1 or ACV56826_1 or ACV57042_1

16. 3-hydroxyacyl-CoA dehydratase (3-hydroxyoctadecanoyl-CoA) (ECOAH8), EC 4.2.1.134
   (S)-3-Hydroxyoctadecanoyl-CoA <=> H2O + Trans-Octadec-2-enoyl-CoA  (cytosol)
   Genes: ACV55790_1 or ACV56826_1 or ACV57042_1

17. 3-cis-2-trans-enoyl-CoA isomerase (CTECOAI7), EC 5.3.3.8
   Hexadecenoyl-CoA (n-C16:1CoA) <=> Trans-Hexadec-2-enoyl-CoA  (cytosol)
   Genes: ACV55790_1 or ACV56623_1 or ACV56826_1 or ACV57042_1

18. Acyl-CoA dehydrogenase (hexadecanoyl-CoA) (ACOAD7f), EC 1.3.99.3
   Flavin adenine dinucleotide oxidized + Palmitoyl-CoA (n-C16:0CoA) <=> Flavin adenine dinucleotide reduced + Trans-Hexadec-2-enoyl-CoA  (cytosol)
   Genes: ACV55798_1 or ACV55823_1 or ACV57040_1

19. 3-hydroxyacyl-CoA dehydratase (3-hydroxyhexadecanoyl-CoA) (ECOAH7), EC 4.2.1.74
   (S)-3-Hydroxyhexadecanoyl-CoA <=> H2O + Trans-Hexadec-2-enoyl-CoA  (cytosol)
   Genes: ACV55790_1 or ACV55816_1 or ACV56826_1 or ACV57042_1

20. 3-hydroxyacyl-CoA dehydrogenase (acetoacetyl-CoA) (HACD1i), EC 1.1.1.35
   (S)-3-Hydroxybutanoyl-CoA + Nicotinamide adenine dinucleotide => Acetoacetyl-CoA + H+ + Nicotinamide adenine dinucleotide - reduced  (cytosol)
   Genes: ACV56623_1

21. 3-hydroxyacyl-CoA dehydrogenase (3-oxohexanoyl-CoA) (HACD2i), EC 1.1.1.35
   (S)-3-Hydroxyhexanoyl-CoA + Nicotinamide adenine dinucleotide => 3-Oxohexanoyl-CoA + H+ + Nicotinamide adenine dinucleotide - reduced  (cytosol)
   Genes: ACV56623_1

22. Acetyl-CoA C-acyltransferase (butanoyl-CoA) (r) (ACACT2r), EC 2.3.1.9
   Acetyl-CoA + Butanoyl-CoA <=> 3-Oxohexanoyl-CoA + Coenzyme A  (cytosol)

23. 3-hydroxyacyl-CoA dehydrogenase (3-oxodecanoyl-CoA) (HACD4i), EC 1.1.1.35
   (S)-3-Hydroxydecanoyl-CoA + Nicotinamide adenine dinucleotide => 3-Oxodecanoyl-CoA + H+ + Nicotinamide adenine dinucleotide - reduced  (cytosol)
   Genes: ACV56623_1

24. 3-hydroxyacyl-CoA dehydrogenase (3-oxododecanoyl-CoA) (HACD5i), EC 1.1.1.35
   (S)-3-Hydroxydodecanoyl-CoA + Nicotinamide adenine dinucleotide => 3-Oxododecanoyl-CoA + H+ + Nicotinamide adenine dinucleotide - reduced  (cytosol)
   Genes: ACV56623_1

25. 3-hydroxyacyl-CoA dehydrogenase (3-oxotetradecanoyl-CoA) (HACD6i), EC 1.1.1.35
   (S)-3-Hydroxytetradecanoyl-CoA + Nicotinamide adenine dinucleotide => 3-Oxotetradecanoyl-CoA + H+ + Nicotinamide adenine dinucleotide - reduced  (cytosol)
   Genes: ACV56623_1

26. Acetyl-CoA C-acyltransferase (dodecanoyl-CoA) (r) (ACACT6r), EC 2.3.1.9
   Acetyl-CoA + Dodecanoyl-CoA (n-C12:0CoA) <=> 3-Oxotetradecanoyl-CoA + Coenzyme A  (cytosol)

27. 3-hydroxyacyl-CoA dehydrogenase (3-oxooctadecanoyl-CoA) (HACD8i), EC 1.1.1.35
   (S)-3-Hydroxyoctadecanoyl-CoA + Nicotinamide adenine dinucleotide => 3-Oxooctadecanoyl-CoA + H+ + Nicotinamide adenine dinucleotide - reduced  (cytosol)
   Genes: ACV56623_1

28. Acetyl-CoA acyltransferase (hexadecanoyl-CoA), (r) (ACACT8r)
   3-Oxooctadecanoyl-CoA + Coenzyme A <=> Acetyl-CoA + Palmitoyl-CoA (n-C16:0CoA)  (cytosol)

29. Acetyl-CoA carboxylase (ACCOAC), EC 6.4.1.2
   Acetyl-CoA + ATP + Bicarbonate => ADP + H+ + Malonyl-CoA + Phosphate  (cytosol)

30. Malonyl-CoA-ACP transacylase (MCOATA), EC 2.3.1.86
   Acyl carrier protein + Malonyl-CoA <=> Coenzyme A + Malonyl-[acyl-carrier protein]  (cytosol)
   Genes: ACV55952_1 or (ACV55952_1 and ACV55954_1) or (ACV55952_1 and ACV56724_1)

31. Beta-ketoacyl-ACP synthase (KAS14), EC 2.3.1.86
   Acetyl-ACP + H+ + Malonyl-[acyl-carrier protein] => Acyl carrier protein + Acetoacetyl-ACP + CO2  (cytosol)
   Genes: ACV55950_1 or ACV56833_1

32. Acetyl-CoA ACP transacylase (ACOATA), EC 2.3.1.86
   Acyl carrier protein + Acetyl-CoA <=> Acetyl-ACP + Coenzyme A  (cytosol)
   Genes: ACV56833_1 or (ACV55954_1 and ACV56833_1) or (ACV56724_1 and ACV56833_1)

33. Beta-ketoacyl-ACP synthase (2) (KAS15), EC 2.3.1.180
   Acetyl-CoA + H+ + Malonyl-[acyl-carrier protein] => Acetoacetyl-ACP + CO2 + Coenzyme A  (cytosol)
   Genes: ACV56833_1

34. Malonyl-ACP decarboxylase (MACPD), EC 4.1.1.87
   H+ + Malonyl-[acyl-carrier protein] => Acetyl-ACP + CO2  (cytosol)
   Genes: ACV55950_1 or ACV56833_1

35. CDP-Diacylglycerol pyrophostatase (Ecoli) (CDAPPA_EC)
   H2O + 0.02 CDPdiacylglycerol (E coli) => CMP + 2 H+ + 0.02 Phosphatidate (E.coli)  (cytosol)

36. CDP-Diacylglycerol synthetase (Ecoli) (DASYN_EC)
   CTP + H+ + 0.02 Phosphatidate (E.coli) <=> Diphosphate + 0.02 CDPdiacylglycerol (E coli)  (cytosol)
   Genes: ACV56426_1

37. 3-hydroxyacyl-CoA dehydrogenase (3-oxooctanoyl-CoA) (HACD3), EC 1.1.1.35
   3-Oxooctanoyl-CoA + H+ + Nicotinamide adenine dinucleotide - reduced <=> (S)-3-Hydroxyoctanoyl-CoA + Nicotinamide adenine dinucleotide  (cytosol)

38. 3-hydroxyacyl-CoA dehydrogenase (3-oxooctanoyl-CoA) (HACD3i), EC 1.1.1.35
   (S)-3-Hydroxyoctanoyl-CoA + Nicotinamide adenine dinucleotide => 3-Oxooctanoyl-CoA + H+ + Nicotinamide adenine dinucleotide - reduced  (cytosol)
   Genes: ACV56623_1

39. 3-hydroxyacyl-CoA dehydrogenase (3-oxohexadecanoyl-CoA) (HACD7), EC 1.1.1.35
   3-Oxohexadecanoyl-CoA + H+ + Nicotinamide adenine dinucleotide - reduced <=> (S)-3-Hydroxyhexadecanoyl-CoA + Nicotinamide adenine dinucleotide  (cytosol)

40. 3-hydroxyacyl-CoA dehydrogenase (3-oxohexadecanoyl-CoA) (HACD7i), EC 1.1.1.35
   (S)-3-Hydroxyhexadecanoyl-CoA + Nicotinamide adenine dinucleotide => 3-Oxohexadecanoyl-CoA + H+ + Nicotinamide adenine dinucleotide - reduced  (cytosol)
   Genes: ACV56623_1

Genes: ACV55798_1, ACV55803_1, ACV55823_1, ACV57040_1, ACV56833_1, ACV55954_1, ACV56724_1, ACV55790_1, ACV56623_1, ACV56826_1, ACV57042_1, ACV56426_1, ACV55816_1, ACV55950_1, ACV55952_1